One subsystem of iSFV_1184 (pascalaldo/bigg_models_data), a genome-scale metabolic model of an organism or community that the file does not name: 38 reactions and 37 genes.

- H2O + N2-Acetyl-L-ornithine → Ornithine + Acetate in the cytosol. acetylornithine deacetylase (EC 3.5.1.14, 3.5.1.16), encoded by SFV_4026.
- Carbamoyl phosphate + Ornithine ⇌ L-Citrulline + Phosphate + H+ in the cytosol. ornithine carbamoyltransferase (EC 2.1.3.3), encoded by SFV_4239.
- ATP + L-Citrulline + L-Aspartate → Diphosphate + N(omega)-(L-Arginino)succinate + AMP + H+ in the cytosol. argininosuccinate synthase (EC 6.3.4.5), encoded by SFV_3202.
- N(omega)-(L-Arginino)succinate ⇌ L-Arginine + Fumarate in the cytosol. argininosuccinate lyase (EC 4.3.2.1), encoded by SFV_4029.
- H+ + L-Arginine → Agmatine + CO2 in the cytosol. arginine decarboxylase (EC 4.1.1.19), encoded by SFV_4113.
- H2O + Agmatine → Putrescine + Urea in the cytosol. agmatinase (EC 3.5.3.11), encoded by SFV_2989.
- 2-Oxoglutarate + Putrescine → L-Glutamate + 4-Aminobutanal in the cytosol. Putrescine Transaminase (EC 2.6.1.29, 2.6.1.82), encoded by SFV_3114.
- NAD+ + H2O + 4-Aminobutanal → NADH + 2 H+ + 4-Aminobutanoate in the cytosol. Aminobutyraldehyde dehydrogenase (EC 1.2.1.-, 1.2.1.19, 1.2.1.3), encoded by SFV_1770.
- 4-Aminobutanoate + 2-Oxoglutarate → Succinic semialdehyde + L-Glutamate in the cytosol. 4-aminobutyrate transaminase (EC 2.6.1.19), encoded by SFV_2841 or SFV_1316.
- Acetyl-CoA + L-Glutamate → CoA + N-Acetyl-L-glutamate + H+ in the cytosol. N-acetylglutamate synthase (EC 2.3.1.1), encoded by SFV_2896.
- N-Acetyl-L-glutamate + ATP → ADP + N-Acetyl-L-glutamyl 5-phosphate in the cytosol. acetylglutamate kinase (EC 2.7.2.8), encoded by SFV_4028.
- NADP+ + Phosphate + N-Acetyl-L-glutamate 5-semialdehyde ⇌ H+ + N-Acetyl-L-glutamyl 5-phosphate + NADPH in the cytosol. N-acetyl-g-glutamyl-phosphate reductase (EC 1.2.1.38), encoded by SFV_4027.
- 2-Oxoglutarate + N2-Acetyl-L-ornithine ⇌ N-Acetyl-L-glutamate 5-semialdehyde + L-Glutamate in the cytosol. acetylornithine transaminase (EC 2.6.1.11), encoded by astC or SFV_3365.
- H2O + N-Acetyl-L-glutamate 5-semialdehyde → L-Glutamate 5-semialdehyde + Acetate in the cytosol. N-acetylornithine deacetylase, encoded by SFV_4026.
- L-Glutamate 5-semialdehyde → 1-Pyrroline-5-carboxylate + H2O + H+ in the cytosol. L-glutamate 5-semialdehyde dehydratase (spontaneous), spontaneous (no gene).
- 2 H+ + 1-Pyrroline-5-carboxylate + NADPH → L-Proline + NADP+ in the cytosol. pyrroline-5-carboxylate reductase (EC 1.5.1.2), encoded by SFV_0351.
- L-Proline + FAD → 1-Pyrroline-5-carboxylate + H+ + FADH2 in the cytosol. Proline dehydrogenase (EC 1.5.-.-, 1.5.99.8), encoded by putA.
- NAD+ + 1-Pyrroline-5-carboxylate + 2 H2O → L-Glutamate + H+ + NADH in the cytosol. 1 pyrroline 5 carboxylate dehydrogenase (EC 1.2.1.88, 1.5.1.12), encoded by putA.
- L-Glutamate + ATP → L-Glutamate 5-phosphate + ADP in the cytosol. glutamate 5-kinase (EC 2.7.2.11), encoded by SFV_0286.
- H+ + L-Glutamate 5-phosphate + NADPH → Phosphate + L-Glutamate 5-semialdehyde + NADP+ in the cytosol. glutamate-5-semialdehyde dehydrogenase (EC 1.2.1.41), encoded by SFV_0285.
- L-Glutamate + 2-keto-4-methylthiobutyrate → 2-Oxoglutarate + L-Methionine in the cytosol. 2 keto 4 methylthiobutyrate transamination (EC 2.6.1.5, 2.6.1.57), encoded by SFV_4159.
- 2-Oxoglutarate + N2-Succinyl-L-ornithine → N2-Succinyl-L-glutamate 5-semialdehyde + L-Glutamate in the cytosol. Succinylornithine transaminase (EC 2.6.1.81), encoded by astC.
- NAD+ + N2-Succinyl-L-glutamate 5-semialdehyde + H2O → N2-Succinyl-L-glutamate + 2 H+ + NADH in the cytosol. Succinylglutamic semialdehyde dehydrogenase (EC 1.2.1.71), encoded by SFV_1474.
- N2-Succinyl-L-glutamate + H2O → Succinate + L-Glutamate in the cytosol. Succinylglutamate desuccinylase (EC 3.5.1.96), encoded by SFV_1476.
- Succinic semialdehyde + H+ + NADH ⇌ NAD+ + gamma-hydroxybutyrate in the cytosol. gamma-hydroxybutyrate dehydrogenase (NADH) (EC 1.1.1.61), encoded by SFV_3617.
- NAD+ + Succinic semialdehyde + H2O → 2 H+ + Succinate + NADH in the cytosol. succinate-semialdehyde dehydrogenase (NAD) (EC 1.2.1.16, 1.2.1.24), encoded by sad.
- H2O + Succinic semialdehyde + NADP+ → 2 H+ + Succinate + NADPH in the cytosol. succinate-semialdehyde dehydrogenase (NADP) (EC 1.2.1.16, 1.2.1.79), encoded by sad.
- S-Adenosylmethioninamine + Putrescine → Spermidine + 5-Methylthioadenosine + H+ in the cytosol. spermidine synthase (EC 2.5.1.16), encoded by SFV_0112.
- H2O + 5-Methylthioadenosine → Adenine + 5-Methylthio-D-ribose in the cytosol. methylthioadenosine nucleosidase (EC 3.2.2.16, 3.2.2.9), encoded by SFV_0144.
- Reduced glutathione + Spermidine + ATP → H+ + Phosphate + Glutathionylspermidine + ADP in the cytosol. Glutathionylspermidine synthetase (EC 6.3.1.8, 6.3.1.9), encoded by SFV_3041.
- H2O + Glutathionylspermidine → Reduced glutathione + Spermidine in the cytosol. Glutathionylspermidine amidase (EC 3.5.1.-, 3.5.1.78), encoded by SFV_3041.
- Succinyl-CoA + L-Arginine → N2-Succinyl-L-arginine + CoA + H+ in the cytosol. Arginine succinyltransferase (EC 2.3.1.109), encoded by SFV_1473.
- Ornithine + H+ → CO2 + Putrescine in the cytosol. Ornithine Decarboxylase (EC 4.1.1.17), encoded by SFV_3024.
- S-Adenosyl-L-methionine + H+ → S-Adenosylmethioninamine + CO2 in the cytosol. adenosylmethionine decarboxylase (EC 4.1.1.50), encoded by SFV_0111.
- 1,5-Diaminopentane + S-Adenosylmethioninamine → N-3-aminopropyl-1,5-diaminopentane + 5-Methylthioadenosine + H+ in the cytosol. aminopropylcadaverine synthase (EC 2.5.1, 2.5.1.16), encoded by SFV_0112.
- H2O + L-Prolinylglycine → L-Proline + Glycine in the cytosol. aminopeptidase (pro-gly), encoded by SFV_4233 or SFV_0293 or SFV_2571 or SFV_0934.
- L-Arginine + H+ → Agmatine + CO2 in the periplasm. arginine decarboxylase (EC 4.1.1.19), encoded by SFV_2993.
- 2 ATP + L-Glutamine + H2O + Bicarbonate → Phosphate + Carbamoyl phosphate + 2 ADP + L-Glutamate + 2 H+ in the cytosol. carbamoyl-phosphate synthase (glutamine-hydrolysing) (EC 6.3.5.5), encoded by SFV_0026 and SFV_0027.

Genes: SFV_2841, SFV_1316, SFV_1770, SFV_4028, SFV_2896, SFV_4026, astC, SFV_3365, SFV_0111, SFV_2989, SFV_4027, SFV_4233, SFV_0293, SFV_2571, SFV_0934, SFV_0112, SFV_4113, SFV_2993, SFV_4029, SFV_3202, SFV_1473, SFV_0026, SFV_0027, SFV_0285, SFV_3617, SFV_0286, SFV_3041, SFV_0144, SFV_4239, SFV_3024, SFV_0351, SFV_3114, SFV_1476, SFV_1474, sad, putA, SFV_4159

Subsystem: Arginine and Proline Metabolism